A KEGG organism pathway
Organism: Mycobacterium tuberculosis variant microti (Prokaryotes > Bacteria > Actinomycetota > Mycobacterium)
Projected from a reference pathway through KEGG orthologs, so not all of it need apply to this organism.

Genes
RN08_0951: fatty-acid-CoA racemase [K01796; EC 5.1.99.4]
RN08_1283: alpha-methylacyl-CoA racemase [K01796; EC 5.1.99.4]
RN08_2425: long-chain-fatty-acid--CoA ligase FadD15 [K01897; EC 6.2.1.3]
RN08_3529: NADH pyrophosphatase [K03426; EC 3.6.1.22]
RN08_2500: flavoprotein [K00803; EC 2.5.1.26]
RN08_3423: alkyldihydroxyacetonephosphate synthase [K00803; EC 2.5.1.26]
RN08_2116: D-amino acid oxidase [K00273; EC 1.4.3.3]
RN08_0078: isocitrate dehydrogenase [K00031; EC 1.1.1.42]
RN08_3687: isocitrate dehydrogenase [K00031; EC 1.1.1.42]
RN08_0483: superoxide dismutase [K04565; EC 1.15.1.1]
RN08_4249: superoxide dismutase [K04564; EC 1.15.1.1]

The pathway described above: Peroxisome - Mycobacterium tuberculosis variant microti
KEGG pathway mmic04146
Class: Cellular Processes > Transport and catabolism
